Fluorobenzoate degradation in Corynebacterium atypicum
Subsystem of 191610.3 (emmamglass/ProbioticsAndWomensHealth), a genome-scale metabolic model of Corynebacterium atypicum. It holds 5 reactions and 1 gene.
The model file names no subsystems; reactions are grouped by the subsystem or pathway that their identifiers have in BiGG, VMH, KEGG or MetaCyc, so a group may be only a fragment of its pathway.
The model names genes by KEGG entries, such as rcr:NCTC10994_02859. These are probably homologs, not this organism's own genes.

1. 4-fluorobenzoate,NADH:oxygen oxidoreductase (1,2-hydroxylating) (rxn07898_c), EC 1.14.12.10
   4-Fluorobenzoate + NADH + O2 + H+ <-> 4-Fluorocyclohexadiene-cis,cis-1,2-diol-1-carboxylate + NAD  (cytosol)
   Genes: rcr:NCTC10994_02859

2. 2-fluorobenzoate,NADH:oxygen oxidoreductase (1,2-hydroxylating) (rxn07889_c), EC 1.14.12.10
   2-Fluorobenzoate + NADH + O2 + H+ <-> 2-Fluorocyclohexadiene-cis,cis-1,2-diol-1-carboxylate + NAD  (cytosol)
   Genes: rcr:NCTC10994_02859

3. 3-fluorobenzoate,NADH:oxygen oxidoreductase (1,2-hydroxylating) (rxn07896_c), EC 1.14.12.10
   3-Fluorobenzoate + NADH + O2 + H+ <-> 3-Fluorocyclohexadiene-cis,cis-1,2-diol-1-carboxylate + NAD  (cytosol)
   Genes: rcr:NCTC10994_02859

4. 2-fluorobenzoate,NADH:oxygen oxidoreductase (1,2-hydroxylating) (rxn07890_c), EC 1.14.12.10
   NADH + O2 + H+ + 2-Fluorobenzoate <-> 6-Fluorocyclohexadiene-cis,cis-1,2-diol-1-carboxylate + NAD  (cytosol)
   Genes: rcr:NCTC10994_02859

5. 3-fluorobenzoate,NADH:oxygen oxidoreductase (1,2-hydroxylating) (rxn07897_c), EC 1.14.12.10
   NADH + O2 + H+ + 3-Fluorobenzoate <-> 5-Fluorocyclohexadiene-cis,cis-1,2-diol-1-carboxylate + NAD  (cytosol)
   Genes: rcr:NCTC10994_02859